BY (cumbof/muODE): sedoheptulose bisphosphate bypass
Organism: an organism or community that the file does not name
5 reactions and 4 genes.

1. D-fructose-1,6-bisphosphate D-glyceraldehyde-3-phosphate-lyase (glycerone-phosphate-forming), EC 4.1.2.13
   D-fructose-1,6-bisphosphate <=> Glycerone-phosphate + Glyceraldehyde3-phosphate  (cytosol)
   Genes: CM170637_1_2582 or CM170637_1_2947

2. Sedoheptulose 1,7-bisphosphate D-glyceraldehyde-3-phosphate-lyase, EC 4.1.2.13
   Sedoheptulose 1,7-bisphosphate <=> Glycerone-phosphate + D-Erythrose4-phosphate  (cytosol)
   Genes: CM170637_1_2582 or CM170637_1_2947

3. D-Fructose 1-phosphate D-glyceraldehyde-3-phosphate-lyase, EC 4.1.2.13
   D-fructose-1-phosphate <=> Glycerone-phosphate + D-Glyceraldehyde  (cytosol)
   Genes: CM170637_1_2582 or CM170637_1_2947

4. beta-D-fructose-1,6-bisphosphate D-glyceraldehyde-3-phosphate-lyase (glycerone-phosphate-forming), EC 4.1.2.13
   1,6-di-O-phosphonato-beta-D-fructofuranose <=> Glycerone-phosphate + Glyceraldehyde3-phosphate  (cytosol)
   Genes: CM170637_1_2582 or CM170637_1_2947

5. ATP:Sedoheptulose 7-phosphate 1-phosphotransferase, EC 2.7.1.11
   ATP + Sedoheptulose7-phosphate => H+ + ADP + Sedoheptulose 1,7-bisphosphate  (cytosol)
   Genes: CM170637_1_4976 or CM170637_1_811